One subsystem of Evidenced-Zma-Model_SEED_model (cropsinsilico/tissue-specific-FBA-models), a genome-scale metabolic model of Zea mays: 12 reactions and 18 genes.
The model file names no subsystems; reactions are grouped by the subsystem or pathway that their identifiers have in BiGG, VMH, KEGG or MetaCyc, so a group may be only a fragment of its pathway.

- LL-2,6-Diaminopimelate ⇌ meso-2,6-Diaminopimelate in the cytosol_0. LL-2,6-Diaminoheptanedioate 2-epimerase (EC 5.1.1.7), encoded by GRMZM2G130332_T01.CDS or GRMZM2G130332_T03.CDS or AC182617.3_FGT001.CDS or GRMZM2G130332_T04.CDS or GRMZM2G130332_T02.CDS.
- meso-2,6-Diaminopimelate + H+ ⇌ L-Lysine + CO2 in the cytosol_0. meso-2 6-diaminoheptanedioate carboxy-lyase L-lysine-forming (EC 4.1.1.20), encoded by GRMZM2G020446_T01.CDS or GRMZM2G090722_T01.CDS or GRMZM2G090722_T03.CDS or GRMZM2G090722_T02.CDS.
- LL-2,6-Diaminopimelate ⇌ meso-2,6-Diaminopimelate in the plastid_0. DAPE (EC 5.1.1.7), encoded by GRMZM2G130332_T01.CDS or GRMZM2G130332_T03.CDS or AC182617.3_FGT001.CDS or GRMZM2G130332_T04.CDS or GRMZM2G130332_T02.CDS.
- meso-2,6-Diaminopimelate + H+ → L-Lysine + CO2 in the plastid_0. DAP-decarboxylase (EC 4.1.1.20), encoded by GRMZM2G020446_T01.CDS or GRMZM2G090722_T01.CDS or GRMZM2G090722_T03.CDS or GRMZM2G090722_T02.CDS.
- L-2-Amino-6-oxopimelate ⇌ tetrahydrodipicolinate + H2O + H+ in the cytosol_0. rxn03012 (EC 3.5.99.-), encoded by unknown gene.
- tetrahydrodipicolinate + NAD ⇌ NADH + H+ + Dihydrodipicolinate in the cytosol_0. 2,3,4,5-Tetrahydrodipicolinate:NAD+ oxidoreductase (EC 1.3.1.26), encoded by GRMZM2G104575_T02.CDS or GRMZM2G104575_T01.CDS or GRMZM2G104575_T03.CDS or GRMZM2G044247_T01.CDS or GRMZM2G104575_T04.CDS or GRMZM2G090241_T01.CDS.
- tetrahydrodipicolinate + NADP ⇌ NADPH + H+ + Dihydrodipicolinate in the cytosol_0. 2,3,4,5-Tetrahydrodipicolinate:NADP+ oxidoreductase (EC 1.3.1.26), encoded by GRMZM2G104575_T02.CDS or GRMZM2G104575_T01.CDS or GRMZM2G104575_T03.CDS or GRMZM2G044247_T01.CDS or GRMZM2G104575_T04.CDS or GRMZM2G090241_T01.CDS.
- 2-Oxoglutarate + LL-2,6-Diaminopimelate → tetrahydrodipicolinate + H2O + L-Glutamate + H+ in the cytosol_0. LL-2,6-diaminoheptanedioate:2-oxoglutarate aminotransferase (EC 2.6.1.83), encoded by GRMZM2G119150_T01.CDS or GRMZM2G010328_T01.CDS or GRMZM2G415117_T01.CDS.
- 2-Oxoglutarate + LL-2,6-Diaminopimelate ⇌ tetrahydrodipicolinate + H2O + L-Glutamate + H+ in the plastid_0. LL-DAP aminotransferase d0 (EC 2.6.1.83), encoded by GRMZM2G010328_T01.CDS or GRMZM2G415117_T01.CDS.
- tetrahydrodipicolinate + NAD ⇌ NADH + H+ + Dihydrodipicolinate in the plastid_0. (S)-2,3,4,5-tetrahydropyridine-2,6-dicarboxylate:NAD(P)+ oxidoreductase (EC 1.3.1.26), encoded by GRMZM2G104575_T02.CDS or GRMZM2G104575_T01.CDS or GRMZM2G104575_T03.CDS or GRMZM2G044247_T01.CDS or GRMZM2G104575_T04.CDS or GRMZM2G090241_T01.CDS.
- tetrahydrodipicolinate + NADP ⇌ NADPH + H+ + Dihydrodipicolinate in the plastid_0. (S)-2,3,4,5-tetrahydropyridine-2,6-dicarboxylate:NAD(P)+ oxidoreductase (EC 1.3.1.26), encoded by GRMZM2G104575_T02.CDS or GRMZM2G104575_T01.CDS or GRMZM2G104575_T03.CDS or GRMZM2G044247_T01.CDS or GRMZM2G104575_T04.CDS or GRMZM2G090241_T01.CDS.
- NADPH + H+ + L-2-Amino-6-oxopimelate + NH3 → NADP + H2O + meso-2,6-Diaminopimelate in the cytosol_0. meso-2,6-diaminoheptanedioate:NADP+ oxidoreductase (deaminating) (EC 1.4.1.16), encoded by unknown gene.

Subsystem: Lysine biosynthesis